One subsystem of AGORA 1.03 Bacillus cereus G9842, a genome-scale metabolic model of Bacillus cereus G9842: 6 reactions and 8 genes.

- 4 proton [cytosol] + 0.5 O2 [cytosol] + Ubiquinol-8 [cytosol] => Water [cytosol] + 4 proton [extracellular space] + Ubiquinone-8 [cytosol]. Cytochrome Cbb3 oxidase (Ubiquinol), no gene assigned.
- 4 proton [cytosol] + Menaquinol 8 [cytosol] + 0.5 O2 [cytosol] => Water [cytosol] + 4 proton [extracellular space] + Menaquinone 8 [cytosol]. Cytochrome oxidase, proton pump (Menaquinol), no gene assigned.
- Water + Diphosphate => proton + 2 hydrogenphosphate in the cytosol. Inorganic Diphosphatase (EC 3.6.1.1), encoded by 6666666.58845.peg.2721.
- 2 Ferrocytochrome C + 2 proton + 0.5 O2 => 2 Ferricytochrome c + Water in the cytosol. cytochrome-c oxidase (2 protons), encoded by 6666666.58845.peg.3970 or 6666666.58845.peg.3969 or 6666666.58845.peg.3968 or 6666666.58845.peg.3967.
- 2 Ferricytochrome c [cytosol] + proton [cytosol] + Menaquinol 7 [cytosol] <=> 2 Ferrocytochrome C [cytosol] + 3 proton [extracellular space] + Menaquinone 7 [cytosol]. Cytochrome-c reductase (menaquinol 7: 3 protons), encoded by 6666666.58845.peg.1425 and 6666666.58845.peg.1426 and 6666666.58845.peg.1424.
- 2 Ferrocytochrome C [cytosol] + 6 proton [cytosol] + 0.5 O2 [cytosol] => 2 Ferricytochrome c [cytosol] + Water [cytosol] + 4 proton [extracellular space]. cytochrome-c oxidase (H+/e- = 2) (EC 1.9.3.1), encoded by 6666666.58845.peg.3968 and 6666666.58845.peg.3967 and 6666666.58845.peg.3969 and 6666666.58845.peg.3970.

Genes: 6666666.58845.peg.3970, 6666666.58845.peg.3969, 6666666.58845.peg.3968, 6666666.58845.peg.3967, 6666666.58845.peg.1425, 6666666.58845.peg.1426, 6666666.58845.peg.1424, 6666666.58845.peg.2721

Subsystem: Oxidative phosphorylation